Folate biosynthesis in Streptococcus agalactiae CNCTC 10/84
Subsystem of 1427374.3 (emmamglass/PATHGENN), a genome-scale metabolic model of Streptococcus agalactiae CNCTC 10/84. It holds 11 reactions and 7 genes.
The model file names no subsystems; reactions are grouped by the subsystem or pathway that their identifiers have in BiGG, VMH, KEGG or MetaCyc, so a group may be only a fragment of its pathway.
The model names genes by KEGG entries, such as sag:SAG1116. These are probably homologs, not this organism's own genes.

- H2O + GTP → Formamidopyrimidine nucleoside triphosphate + H+ in the cytosol. Gtp 8,9-Hydrolase (EC 3.5.4.16), encoded by sag:SAG1116 or fva:FV113G1_34140.
- H2O + Formamidopyrimidine nucleoside triphosphate ⇌ 2,5-Diaminopyrimidine nucleoside triphosphate + Formate + H+ in the cytosol. Formamidopyrimidine Nucleoside Triphosphate Amidohydrolase (EC 3.5.4.16), encoded by sag:SAG1116 or fva:FV113G1_34140.
- 2,5-Diaminopyrimidine nucleoside triphosphate ⇌ 2,5-Diamino-6-(5'-triphosphoryl-3',4'-trihydroxy-2'-oxopentyl)- amino-4-oxopyrimidine in the cytosol. 2,5-Diaminopyrimidine Nucleoside Triphosphate Mutase (EC 3.5.4.16), encoded by sag:SAG1116 or fva:FV113G1_34140.
- 2,5-Diamino-6-(5'-triphosphoryl-3',4'-trihydroxy-2'-oxopentyl)- amino-4-oxopyrimidine → 7,8-Dihydroneopterin 3'-triphosphate + H2O in the cytosol. 2-Amino-4-Hydroxy-6-(Erythro-1,2,3-Trihydroxypropyl) Dihydropteridine Triphosphate Hydrolase (EC 3.5.4.16), encoded by sag:SAG1116 or fva:FV113G1_34140.
- Dihydroneopterin ⇌ 6-hydroxymethyl dihydropterin + Glycolaldehyde in the cytosol. Dihydroneopterin Aldolase (EC 4.1.2.25), encoded by sag:SAG1114.
- ABEE + 6-hydroxymethyl dihydropterin ⇌ H2O + Dihydropteroate in the cytosol. 2-Amino-4-hydroxy-6-hydroxymethyl-7,8-dihydropteridine:4- (EC 2.5.1.15), encoded by sag:SAG1115.
- ATP + L-Glutamate + Dihydropteroate → ADP + Phosphate + H+ + Dihydrofolate in the cytosol. 7,8-dihydrofolate synthetase (EC 6.3.2.12, 6.3.2.17), encoded by sag:SAG1117.
- ATP + 6-hydroxymethyl dihydropterin ⇌ AMP + 2 H+ + 2-Amino-4-hydroxy-6-hydroxymethyl-7-8-dihydropteridinediphosphate in the cytosol. 2-amino-4-hydroxy-6-hydroxymethyldihydropteridine diphosphokinase (EC 2.7.6.3), encoded by sag:SAG1113.
- ABEE + 2-Amino-4-hydroxy-6-hydroxymethyl-7-8-dihydropteridinediphosphate → Dihydropteroate + PPi in the cytosol. (2-amino-4-hydroxy-7,8-dihydropteridin-6-yl)methyl-diphosphate:4-aminobenzoate 2-amino-4-hydroxydihydropteridine-6-methenyltransferase (EC 2.5.1.15), encoded by sag:SAG1115.
- L-Glutamine + Chorismate ⇌ ADC + L-Glutamate in the cytosol. Aminodeoxychorismate Synthase (EC 2.6.1.85), encoded by sag:SAG1528.
- ADC → Pyruvate + H+ + ABEE in the cytosol. Aminodeoxychorismate Lyase (EC 4.1.3.38), encoded by sag:SAG1528.

Genes: sag:SAG1116, fva:FV113G1_34140, sag:SAG1114, sag:SAG1115, sag:SAG1528, sag:SAG1113, sag:SAG1117